AGORA2 Mycobacterium abscessus 4S 0303: genome-scale metabolic model of Mycobacterium abscessus 4S 0303 (version 2.01)
AGORA2 reconstructs the metabolism of human-associated microbes: drafts from KBase/ModelSEED refined with the DEMETER pipeline (Heinken et al. 2023, PMID 36658342).

The model has 1312 reactions, 1160 metabolites and 1058 genes. Metabolites by compartment: cytoplasm 1036, extracellular 124.
Reactions are grouped by the subsystem they have in other AGORA2 strains.

Subsystems (reactions, genes):
- Fatty acid synthesis: 149, 88
- Glycerophospholipid metabolism: 144, 27
- Exchange/demand reaction: 139, 108
- Transport, extracellular: 131, 91
- Cell wall biosynthesis: 56, 22
- Nucleotide interconversion: 51, 35
- Valine, leucine, and isoleucine metabolism: 36, 67
- Vitamin B12 metabolism: 31, 23
- Folate metabolism: 24, 19
- Citric acid cycle: 23, 28
- Arginine and proline metabolism: 23, 31
- Glycolysis/gluconeogenesis: 22, 35
- Respiration: 22, 43
- Phenylalanine metabolism: 21, 27
- Ubiquinone and other terpenoid-quinone biosynthesis: 19, 11
- Glycine, serine, alanine, and threonine metabolism: 18, 28
- Peptide metabolism: 18, 6
- Methionine and cysteine metabolism: 17, 20
- Pentose phosphate pathway: 17, 15
- NAD metabolism: 16, 17
- Terpenoid backbone biosynthesis: 15, 9
- Purine catabolism: 13, 14
- Histidine metabolism: 13, 22
- Glyoxylate and dicarboxylate metabolism: 13, 16
- Purine synthesis: 12, 17
- Thiamine metabolism: 12, 19
- Vitamin B2 metabolism: 12, 9
- Lysine metabolism: 11, 12
- Pyruvate metabolism: 11, 22
- CoA synthesis: 11, 10
- Glutamate metabolism: 10, 17
- Aminosugar metabolism: 10, 11
- Heme synthesis: 10, 9
- Propanoate metabolism: 9, 47
- Tryptophan metabolism: 9, 22
- Fatty acid oxidation: 9, 25
- Alanine and aspartate metabolism: 9, 15
- Sulfur metabolism: 9, 23
- Pyrimidine synthesis: 9, 13
- Butanoate metabolism: 8, 29
- Vitamin B6 metabolism: 8, 13
- Biotin metabolism: 7, 6
- Nitrogen metabolism: 7, 5
- Pyrimidine catabolism: 7, 6
- Tyrosine metabolism: 6, 14
- Urea cycle: 6, 11
- Fructose and mannose metabolism: 6, 6
- Starch and sucrose metabolism: 6, 6
- Glutathione metabolism: 5, 9
- Beta-alanine metabolism: 5, 12
- Galactose metabolism: 5, 8
- Unassigned: 5, 3
- Nucleotide salvage pathway: 4, 4
- Inositol phosphate metabolism: 4, 2
- Cholesterol metabolism: 3, 2
- Naphthalene degradation: 3, 3
- ROS detoxification: 3, 10
- Polycyclic aromatic hydrocarbon degradation: 2, 3
- Aminobenzoate degradation: 2, 3
- Pentose and glucuronate interconversions: 2, 3
- Drug metabolism: 2, 2
- Oxidative phosphorylation: 2, 8
- Others: 2, 3
- Nucleotide sugar metabolism: 2, 2
- tRNA Charging: 2, 2
- Tetrahydrobiopterin metabolism: 2, 2
- Ascorbate and aldarate metabolism: 2, 1
- Squalene and cholesterol synthesis: 2, 1
- Benzoate degradation: 2, 4
- Carbon fixation pathways in prokaryotes: 1, 18
- Miscellaneous: 1, 5
- Selenoamino acid metabolism: 1, 2
- Biosynthesis of siderophore group nonribosomal peptides: 1, 1
- Lipopolysaccharide biosynthesis: 1, 1
- Reactions with no subsystem: 1, 0